Inositol phosphate metabolism in an organism or community that the file does not name
Subsystem of KG3 (YunliEricHsieh/IMIC), a genome-scale metabolic model of an organism or community that the file does not name. It holds 3 reactions and 2 genes.
The model file names no subsystems; reactions are grouped by the subsystem or pathway that their identifiers have in BiGG, VMH, KEGG or MetaCyc, so a group may be only a fragment of its pathway.

reaction | equation | compartment | EC | gene rule | PMID
1D-myo-Inositol 1-phosphate phosphohydrolase | H2O + Inositol 1-phosphate -> Phosphate + L-Inositol | cytosol | 3.1.3.25 | gene-HLX45_13830 | -
1D-myo-Inositol 4-phosphate phosphohydrolase | H2O + Inositol 4-phosphate -> Phosphate + L-Inositol | cytosol | 3.1.3.25 | gene-HLX45_13830 | -
2,4,6/3,5-Pentahydroxycyclohexanone hydro-lyase | 2-Inosose -> H2O + DKDI | cytosol | 4.2.1.44 | gene-HLX45_00485 | -